Ribosome - Bifidobacterium breve 689b
KEGG pathway bbrv03010
Organism: Bifidobacterium breve 689b (Prokaryotes > Bacteria > Actinomycetota > Bifidobacterium)
The steps and any description are KEGG's general ones. This genome's genes are matched to them by orthology.
Class: Genetic Information Processing > Translation

Genes:
* B689b_rRNA16S1: 16S ribosomal RNA [K01977]
* B689b_rRNA16S2: 16S ribosomal RNA [K01977]
* B689b_rRNA23S1: 23S ribosomal RNA [K01980]
* B689b_rRNA23S2: 23S ribosomal RNA [K01980]
* B689b_rRNA5S1: 5S ribosomal RNA [K01985]
* B689b_rRNA5S2: 5S ribosomal RNA [K01985]
* B689b_0770: SSU ribosomal protein S1P [K02945]
* B689b_1117: SSU ribosomal protein S2P [K02967]
* B689b_1664: 30S ribosomal protein S3 [K02982]
* B689b_0899: SSU ribosomal protein S4P [K02986]
* B689b_1653: 30S ribosomal protein S5 [K02988]
* B689b_0233: SSU ribosomal protein S6P [K02990]
* B689b_0601: SSU ribosomal protein S7P [K02992]
* B689b_1656: 30S ribosomal protein S8 [K02994]
* B689b_1683: 30S ribosomal protein S9 [K02996]
* B689b_1671: 30S ribosomal protein S10 [K02946]
* B689b_1645: SSU ribosomal protein S11P [K02948]
* B689b_0600: SSU ribosomal protein S12P [K02950]
* B689b_1646: SSU ribosomal protein S13P [K02952]
* B689b_1657: 30S ribosomal protein S14-1 [K02954]
* B689b_0362: SSU ribosomal protein S15P [K02956]
* B689b_0377: SSU ribosomal protein S16P [K02959]
* B689b_1661: 30S ribosomal protein S17 [K02961]
* B689b_0235: SSU ribosomal protein S18P [K02963]
* B689b_1666: 30S ribosomal protein S19 [K02965]
* B689b_0941: SSU ribosomal protein S20P [K02968]
* B689b_1754: LSU ribosomal protein L1P [K02863]
* B689b_1667: 50S ribosomal protein L2 [K02886]
* B689b_1670: 50S ribosomal protein L3 [K02906]
* B689b_1669: 50S ribosomal protein L4 [K02926]
* B689b_1658: 50S ribosomal protein L5 [K02931]
* B689b_1655: 50S ribosomal protein L6 [K02933]
* B689b_0236: LSU ribosomal protein L9P [K02939]
* B689b_1714: LSU ribosomal protein L10P [K02864]
* B689b_1755: LSU ribosomal protein L11P [K02867]
* B689b_1713: LSU ribosomal protein L12P (L7/L12) [K02935]
* B689b_1684: 50S ribosomal protein L13 [K02871]
* B689b_1660: 50S ribosomal protein L14 [K02874]
* B689b_1651: 50S ribosomal protein L15 [K02876]
* B689b_1663: 50S ribosomal protein L16 [K02878]
* B689b_1643: 50S ribosomal protein L17 [K02879]
* B689b_1654: 50S ribosomal protein L18 [K02881]
* B689b_0405: LSU ribosomal protein L19P [K02884]
* B689b_1256: LSU ribosomal protein L20P [K02887]
* B689b_1764: LSU ribosomal protein L21P [K02888]
* B689b_1665: 50S ribosomal protein L22 [K02890]
* B689b_1668: 50S ribosomal protein L23 [K02892]
* B689b_1659: 50S ribosomal protein L24 [K02895]
* B689b_0937: LSU ribosomal protein L25P [K02897]
* B689b_1763: LSU ribosomal protein L27P [K02899]
* B689b_1736: LSU ribosomal protein L28P [K02902]
* B689b_1662: 50S ribosomal protein L29 [K02904]
* B689b_1652: 50S ribosomal protein L30 [K02907]
* B689b_1516: LSU ribosomal protein L31P [K02909]
* B689b_0389: LSU ribosomal protein L32P [K02911]
* B689b_1703: LSU ribosomal protein L33P [K02913]
* B689b_1946: LSU ribosomal protein L34P [K02914]
* B689b_1257: LSU ribosomal protein L35P [K02916]
* B689b_1647: LSU ribosomal protein L36P [K02919]
